One subsystem of SRR9221937.asm1 (Gibbons-Lab/2021_microbiome_course_data), a genome-scale metabolic model of an organism or community that the file does not name: 4 reactions and 3 genes.
The model file names no subsystems; reactions are grouped by the subsystem or pathway that their identifiers have in BiGG, VMH, KEGG or MetaCyc, so a group may be only a fragment of its pathway.

- H+ [periplasm] + Indole 3 acetate [cytosol] → H+ [cytosol] + Indole 3 acetate [periplasm]. Indole 3 acetic acid export  periplasm, encoded by k141_250_31.
- H+ [periplasm] + Indole [cytosol] → H+ [cytosol] + Indole [extracellular space]. Indole transport out via proton antiport  cytosolexternal, encoded by k141_77_28.
- ATP [cytosol] + H2O [cytosol] + Phenylethyl alcohol [cytosol] → ADP [cytosol] + H+ [cytosol] + Phenylethyl alcohol [extracellular space] + Phosphate [cytosol]. Phenylethanol extrusiont via ABC system, encoded by k141_213_38.
- H+ [periplasm] + Toluene [cytosol] → H+ [cytosol] + Toluene [extracellular space]. Toluene  transport out via proton antiport  cytosolexternal, encoded by k141_77_28.

Genes: k141_250_31, k141_77_28, k141_213_38

Subsystem: Transport, solvent extrusion